Nitrogen cycle - Rhizobium lentis
KEGG pathway rln01310
Organism: Rhizobium lentis (Prokaryotes > Bacteria > Alphaproteobacteria > Rhizobium)
Genes are placed on KEGG's reference pathway by orthology. The organism may not use every step.
Class: Pathway map

This map is essentially the same as map00910 Nitrogen metabolism, but an emphasis here is how chemical compounds are transformed as a biogeochemical cycle and how different microorganisms are involved in specific transformation processes represented by KEGG module M numbers. They include: nitrogen fixation of converting atmospheric nitrogen to ammonia by diazotrophs, such as Rhizobium and Klebsiella, nitrification or oxidation of ammonia to nitrite and nitrate by denitrifying bacteria, such as Nitrosospira, denitrification or reduction of nitrate ultimately to molecular nitrogen by denitrifying bacteria, such as Pseudomonas, dissimilatory nitrate reduction from nitrate to ammonia by many bacteria including Enterobacteria, and annamox or anaerobic ammonium oxidation for conversion of nitrite and ammonium ion directly to molecular nitrogen by certain Planctomycetota. In the nitrogen cycle, eukaryotes are involved only in the energy-consuming assimilatory nitrate reduction. More details of organism groups responsible for each transformation step can be viewed from Taxonomy mapping.

## Assimilatory nitrate reduction, nitrate => ammonia (module M00531, complete in this genome)
(1) Nitrate => Nitrite. Nitrite + Acceptor + H2O <=> Nitrate + Reduced acceptor (R00798, EC 1.7.99.-). Catalysed by assimilatory nitrate reductase catalytic subunit: J0663_17905.
(2) Nitrite => Ammonia. Ammonia + 3 NAD+ + 2 H2O <=> Nitrite + 3 NADH + 3 H+ (R00787, EC 1.7.1.4). Catalysed by nitrite reductase [NAD(P)H] small subunit: nirD (J0663_17910); nitrite reductase [NAD(P)H] large subunit: J0663_17915. Alternatively: Ammonia + 3 NADP+ + 2 H2O <=> Nitrite + 3 NADPH + 3 H+ (R00789, EC 1.7.1.4). Catalysed by nitrite reductase [NAD(P)H] small subunit: nirD; nitrite reductase [NAD(P)H] large subunit: J0663_17915.

## Further reactions
* Nitrogen => Ammonia. 16 ATP + Nitrogen + 8 Reduced ferredoxin + 8 H+ + 16 H2O <=> 16 Orthophosphate + 16 ADP + 8 Oxidized ferredoxin + 2 Ammonia + Hydrogen (R05185, EC 1.18.6.1). Catalysed by nitrogenase molybdenum-iron protein alpha chain: nifD (J0663_30855); nitrogenase iron protein NifH: nifH (J0663_30850); nitrogenase molybdenum-iron protein beta chain: nifK (J0663_30860).

## Modules complete in this genome
* Assimilatory nitrate reduction, nitrate => ammonia (M00531)
* Nitrogen fixation, nitrogen => ammonia (M00175)
